One subsystem of BPE_RA1 (Devlin-Moyer/macaw), a genome-scale metabolic model of an organism or community that the file does not name: 18 reactions and 22 genes.

reaction | equation | compartment | EC | gene rule | PMID
(S)-malate:NAD+ oxidoreductase (decarboxylating) | NAD+ + (S)-Malate ⇌ NADH + CO2 + Pyruvate + H+ | system | 1.1.1.38, 1.1.1.39 | BP1120 or BP3456 or BP1064 | -
(S)-Lactate:ferricytochrome-c 2-oxidoreductase | 2 Ferricytochrome c + (S)-Lactate ⇌ Pyruvate + 2 H+ + 2 Ferrocytochrome c | system | 1.1.2.3 | BP0484 or BP1293 | -
ATP:pyruvate,water phosphotransferase | H2O + ATP + Pyruvate ⇌ Orthophosphate + AMP + Phosphoenolpyruvate | system | 2.7.9.2 | BP1436 | -
phosphate:oxaloacetate carboxy-lyase (adding phosphate;phosphoenolpyruvate-forming); | Orthophosphate + Oxaloacetate ⇌ H2O + CO2 + Phosphoenolpyruvate | system | 4.1.1.31 | BP0215 | -
NTP:pyruvate O2-phosphotransferase | Pyruvate + Nucleoside triphosphate ⇌ Phosphoenolpyruvate + NDP | system | 2.7.1.40 | BP3333 | -
(S)-Malate:NADP+ oxidoreductase(oxaloacetate-decarboxylating) | NADP+ + (S)-Malate ⇌ NADPH + CO2 + Pyruvate + H+ | system | 1.1.1.40 | BP1120 or BP3456 or BP1064 | -
oxaloacetate carboxy-lyase (pyruvate-forming) | Oxaloacetate ⇌ CO2 + Pyruvate | system | 1.1.1.38, 1.1.1.40, 4.1.1.3 | BP0884 | -
(R)-Lactate:NAD+ oxidoreductase | NAD+ + (R)-Lactate ⇌ NADH + Pyruvate + H+ | system | 1.1.1.28 | BP0651 | -
ATP:acetate adenylyltransferase | ATP + Acetate ⇌ Diphosphate + Acetyl adenylate | system | 6.2.1.1 | BP2409 or BP2377 | -
acetyl adenylate:CoA acetyltransferase | CoA + Acetyl adenylate ⇌ AMP + Acetyl-CoA | system | 6.2.1.1 | BP2409 or BP2377 | -
acetyl-CoA:glyoxylate C-acetyltransferase (thioester-hydrolysing, carboxymethyl-forming); | CoA + (S)-Malate ⇌ H2O + Acetyl-CoA + Glyoxylate | system | 2.3.3.9 | BP3680 | -
(S)-malate:NADP+ oxidoreductase | NADP+ + (S)-Malate ⇌ NADPH + Oxaloacetate + H+ | system | 1.1.1.82, 1.1.1.299 | BP2365 | -
(S)-lactaldehyde:NAD+ oxidoreductase | H2O + NAD+ + (S)-Lactaldehyde ⇌ NADH + H+ + (S)-Lactate | system | 1.2.1.22 | BP0919 | -
(R)-S-Lactoylglutathione hydrolase | H2O + (R)-S-Lactoylglutathione → Glutathione + (R)-Lactate | system | 3.1.2.6 | BP3213 | -
(R)-S-Lactoylglutathione methylglyoxal-lyase (isomerizing) | (R)-S-Lactoylglutathione ⇌ Glutathione + Methylglyoxal | system | 4.4.1.5 | BP0038 | -
pyruvaldehyde:NAD+ oxidoreductase; | H2O + NAD+ + Methylglyoxal → NADH + Pyruvate + H+ | system | 1.2.1.22, 1.2.1.23 | BP0919 | -
(R)-Lactaldehyde:NAD+ oxidoreductase | NAD+ + (R)-Lactaldehyde ⇌ NADH + H+ + Methylglyoxal | system | 1.1.1.78, 1.1.1.79 | BP2304 or BP0283 | -
(R)-Lactate:ferricytochrome-c 2-oxidoreductase | 2 Ferricytochrome c + (R)-Lactate → Pyruvate + 2 H+ + 2 Ferrocytochrome c | system | 1.1.2.4 | BP2906 or BP3139 or BP0208 | -

Genes: BP0484, BP1293, BP2906, BP3139, BP0208, BP1436, BP0919, BP1120, BP3456, BP1064, BP0884, BP2409, BP2377, BP2365, BP0215, BP3680, BP0651, BP3213, BP3333, BP2304, BP0283, BP0038

Subsystem: Pyruvate metabolism